One subsystem of blankName (saracardoso/Metabolic_Models), a genome-scale metabolic model of Homo sapiens: 4034 reactions and 586 genes (part 16 of 20).

- 1-Vaccenoyl-Cholesterol, Cholesterol-Ester (18:1, Delta 11) [extracellular] → 1-Vaccenoyl-Cholesterol, Cholesterol-Ester (18:1, Delta 11) [cytosol]. Transport of 1-Vaccenoyl-Cholesterol, Cholesterol-Ester (18:1, Delta 11), no gene assigned. Closed in the default model.
- 1-Vaccenoyl-Cholesterol, Cholesterol-Ester (18:1, Delta 11) [cytosol] → 1-Vaccenoyl-Cholesterol, Cholesterol-Ester (18:1, Delta 11) [lysosome]. Intracellular Transport of 1-Vaccenoyl-Cholesterol, Cholesterol-Ester (18:1, Delta 11), no gene assigned. Closed in the default model.
- 1-Timnodnoyl-Cholesterol, Cholesterol-Ester (20:5, Delta 5,8,11,14,17) [extracellular] → 1-Timnodnoyl-Cholesterol, Cholesterol-Ester (20:5, Delta 5,8,11,14,17) [cytosol]. Transport of 1-Timnodnoyl-Cholesterol, Cholesterol-Ester (20:5, Delta 5, 8, 11, 14, 17), no gene assigned. Closed in the default model.
- 1-Timnodnoyl-Cholesterol, Cholesterol-Ester (20:5, Delta 5,8,11,14,17) [cytosol] → 1-Timnodnoyl-Cholesterol, Cholesterol-Ester (20:5, Delta 5,8,11,14,17) [lysosome]. Intracellular Transport of 1-Timnodnoyl-Cholesterol, Cholesterol-Ester (20:5, Delta 5, 8, 11, 14, 17), no gene assigned. Closed in the default model.
- Cholesteryl Arachidonate, Cholesterol-Ester (20:4, Delta 5,8,11,14) [extracellular] → Cholesteryl Arachidonate, Cholesterol-Ester (20:4, Delta 5,8,11,14) [cytosol]. Transport of Cholesteryl Arachidonate, Cholesterol-Ester (20:4, Delta 5, 8, 11, 14), no gene assigned. Closed in the default model.
- Cholesteryl Arachidonate, Cholesterol-Ester (20:4, Delta 5,8,11,14) [cytosol] → Cholesteryl Arachidonate, Cholesterol-Ester (20:4, Delta 5,8,11,14) [lysosome]. Intracellular Transport of Cholesteryl Arachidonate, Cholesterol-Ester (20:4, Delta 5, 8, 11, 14), no gene assigned. Closed in the default model.
- Cholesteryl Docosahexanoate, Cholesterol-Ester (22:6, Delta 4,7,10,13,16,19) [extracellular] → Cholesteryl Docosahexanoate, Cholesterol-Ester (22:6, Delta 4,7,10,13,16,19) [cytosol]. Transport of Cholesteryl Docosahexanoate, Cholesterol-Ester (22:6, Delta 4, 7, 10, 13, 16, 19), no gene assigned. Closed in the default model.
- Cholesteryl Docosahexanoate, Cholesterol-Ester (22:6, Delta 4,7,10,13,16,19) [cytosol] → Cholesteryl Docosahexanoate, Cholesterol-Ester (22:6, Delta 4,7,10,13,16,19) [lysosome]. Intracellular Transport of Cholesteryl Docosahexanoate, Cholesterol-Ester (22:6, Delta 4, 7, 10, 13, 16, 19), no gene assigned. Closed in the default model.
- 3-Hydroxy Butyryl Carnitine [extracellular] ⇌ 3-Hydroxy Butyryl Carnitine [cytosol]. Transport of 3-Hydroxy Butyryl Carnitine, no gene assigned.
- 3-Hydroxydodecanoylcarnitine [extracellular] ⇌ 3-Hydroxydodecanoylcarnitine [cytosol]. Transport of 3-Hydroxydodecanoylcarnitine, no gene assigned.
- 3-Hydroxydecanoylcarnitine [extracellular] ⇌ 3-Hydroxydecanoylcarnitine [cytosol]. Transport of 3-Hydroxydecanoylcarnitine, no gene assigned.
- 3-Hydroxyhexadecenoylcarnitine [extracellular] ⇌ 3-Hydroxyhexadecenoylcarnitine [cytosol]. Transport of 3-Hydroxyhexadecenoylcarnitine, no gene assigned.
- 3-Hydroxyhexadecanoylcarnitine [extracellular] ⇌ 3-Hydroxyhexadecanoylcarnitine [cytosol]. Transport of 3-Hydroxyhexadecanoylcarnitine, no gene assigned.
- 3-Hydroxy-Isovaleryl Carnitine [extracellular] ⇌ 3-Hydroxy-Isovaleryl Carnitine [cytosol]. Transport of 3-Hydroxy-Isovaleryl Carnitine, no gene assigned.
- 3-Hydroxyoctadecadienoylcarnitine [extracellular] ⇌ 3-Hydroxyoctadecadienoylcarnitine [cytosol]. Transport of 3-Hydroxyoctadecadienoylcarnitine, no gene assigned.
- 3-Hydroxyoctadecanoyl Carnitine [extracellular] ⇌ 3-Hydroxyoctadecanoyl Carnitine [cytosol]. Transport of 3-Hydroxyoctadecanoyl Carnitine, no gene assigned.
- 3-Hydroxy-Octadecenoyl Carnitine [extracellular] → 3-Hydroxy-Octadecenoyl Carnitine [cytosol]. Transport of 3-Hydroxy-Octadecenoyl Carnitine, no gene assigned. Closed in the default model.
- 3-Hydroxy-Tetradecanoyl Carnitine [extracellular] ⇌ 3-Hydroxy-Tetradecanoyl Carnitine [cytosol]. Transport of 3-Hydroxy-Tetradecanoyl Carnitine, no gene assigned.
- 3-Hydroxy Tetradecenoyl-7-Carnitine [extracellular] ⇌ 3-Hydroxy Tetradecenoyl-7-Carnitine [cytosol]. Transport of 3-Hydroxy Tetradecenoyl-7-Carnitine, no gene assigned.
- 3-Hydroxy Trans7,10-Hexadecadienoyl Carnitine [extracellular] → 3-Hydroxy Trans7,10-Hexadecadienoyl Carnitine [cytosol]. Transport of 3-Hydroxy Trans7, 10-Hexadecadienoyl Carnitine, no gene assigned. Closed in the default model.
- 3-Hydroxy Trans5,8Tetradecadienoyl Carnitine [extracellular] ⇌ 3-Hydroxy Trans5,8Tetradecadienoyl Carnitine [cytosol]. Transport of 3-Hydroxy Trans5, 8Tetradecadienoyl Carnitine, no gene assigned.
- Decenoyl Carnitine [extracellular] → Decenoyl Carnitine [cytosol]. Transport of Decenoyl Carnitine, no gene assigned. Closed in the default model.
- Decanoyl Carnitine [extracellular] ⇌ Decanoyl Carnitine [cytosol]. Transport of Decanoyl Carnitine, no gene assigned.
- Sebacoyl Carnitine [extracellular] ⇌ Sebacoyl Carnitine [cytosol]. Transport of Sebacoyl Carnitine, no gene assigned.
- Dodecanedioyl Carnitine [extracellular] ⇌ Dodecanedioyl Carnitine [cytosol]. Transport of Dodecanedioyl Carnitine, no gene assigned.
- Hexadecanedioic Acid Mono-L-Carnitine Ester [extracellular] ⇌ Hexadecanedioic Acid Mono-L-Carnitine Ester [cytosol]. Transport of Hexadecanedioic Acid Mono-L-Carnitine Ester, no gene assigned.
- Malonyl Carnitine [extracellular] → Malonyl Carnitine [cytosol]. Transport of Malonyl Carnitine, no gene assigned. Closed in the default model.
- Succinyl Carnitine [extracellular] → Succinyl Carnitine [cytosol]. Transport of Succinyl Carnitine, no gene assigned. Closed in the default model.
- Tiglyl Carnitine [extracellular] ⇌ Tiglyl Carnitine [cytosol]. Transport of Tiglyl Carnitine, no gene assigned.
- Glutaryl Carnitine [extracellular] ⇌ Glutaryl Carnitine [cytosol]. Transport of Glutaryl Carnitine, no gene assigned.
- Adipoyl Carnitine [extracellular] ⇌ Adipoyl Carnitine [cytosol]. Transport of Adipoyl Carnitine, no gene assigned.
- Octenoyl Carnitine [extracellular] → Octenoyl Carnitine [cytosol]. Transport of Octenoyl Carnitine, no gene assigned. Closed in the default model.
- L-octanoylcarnitine [extracellular] ⇌ L-octanoylcarnitine [cytosol]. Transport of Octanoyl Carnitine, no gene assigned.
- Suberyl Carnitine [extracellular] ⇌ Suberyl Carnitine [cytosol]. Transport of Suberyl Carnitine, no gene assigned.
- Lauroyl Carnitine [extracellular] → Lauroyl Carnitine [cytosol]. Transport of Lauroyl Carnitine, no gene assigned. Closed in the default model.
- Dodecenoyl Carnitine [extracellular] → Dodecenoyl Carnitine [cytosol]. Transport of Dodecenoyl Carnitine, no gene assigned. Closed in the default model.
- Decadienoyl Carnitine [extracellular] → Decadienoyl Carnitine [cytosol]. Transport of Decadienoyl Carnitine, no gene assigned. Closed in the default model.
- Isovaleryl Carnitine [extracellular] ⇌ Isovaleryl Carnitine [cytosol]. Transport of Isovaleryl Carnitine, no gene assigned.
- Tetradecadienoyl Carnitine [extracellular] → Tetradecadienoyl Carnitine [cytosol]. Transport of Tetradecadienoyl Carnitine, no gene assigned. Closed in the default model.
- Tetradecenoyl Carnitine [extracellular] → Tetradecenoyl Carnitine [cytosol]. Transport of Tetradecenoyl Carnitine, no gene assigned. Closed in the default model.
- hippurate [mitochondria] → hippurate [cytosol]. Intracellular Transport for Benzoyl-Glycine, no gene assigned. Closed in the default model.
- hippurate [cytosol] ⇌ hippurate [extracellular]. Transport of Hippurate (Benzoylglycine), Extracellular, no gene assigned.
- phenylacetylglycine [mitochondria] → phenylacetylglycine [cytosol]. Transport of Phenylacetylglycine, Mitochondrial, no gene assigned. Closed in the default model.
- phenylacetylglycine [cytosol] → phenylacetylglycine [extracellular]. Transport of phenylacetylglycine, no gene assigned. PMID 19072164. Closed in the default model.
- Hexanoate (N-C6:0) [mitochondria] → Hexanoate (N-C6:0) [cytosol]. Transport of Hexanoate (N-C6:0), Mitochondrial, no gene assigned. Closed in the default model.
- Hexanoate (N-C6:0) [cytosol] → Hexanoate (N-C6:0) [extracellular]. Transport of Hexanoate (N-C6:0), Extracellular, no gene assigned. Closed in the default model.
- Hexanoate (N-C6:0) [peroxisome] → Hexanoate (N-C6:0) [cytosol]. Transport of Hexanoate (N-C6:0), Peroxisome, no gene assigned. Closed in the default model.
- phenylacetaldehyde [cytosol] → phenylacetaldehyde [mitochondria]. Intracellular Transport of Pacald, no gene assigned. Closed in the default model.
- L-Homocystine [cytosol] ⇌ L-Homocystine [extracellular]. Transport of Homocystine, no gene assigned.
- 3 3-methoxytyramine [cytosol] + 2 ATP [cytosol] + 2 H2O [cytosol] → 2 ADP [cytosol] + 2 H+ [cytosol] + 2 Pi [cytosol] + 3 3-methoxytyramine [extracellular]. 3-Methoxytyramine Secretion via Secretory Vesicle (ATP Driven), no gene assigned. PMID 21749716. Closed in the default model.
- homocysteine [extracellular] ⇌ homocysteine [cytosol]. Homocysteine Transport, Extracellular, no gene assigned. PMID 21749716.
- H+ [extracellular] → H+ [cytosol]. Proton Diffusion, no gene assigned. PMID 21749716. Closed in the default model.
- thiamin-P [extracellular] → thiamin-P [cytosol]. Thiamine Monophosphate Transport (Passive - Red Blood Cell), no gene assigned. PMID 21749716. Closed in the default model.
- core 4 [Golgi apparatus] → core 4 [extracellular]. Core4 (Mucin O-Glycan) Export, no gene assigned. PMID 25901891. Closed in the default model.
- core 5 [Golgi apparatus] → core 5 [extracellular]. Core5 (Mucin O-Glycan) Export, no gene assigned. PMID 25901891. Closed in the default model.
- core 7 [Golgi apparatus] → core 7 [extracellular]. Core7 (Mucin O-Glycan) Export, no gene assigned. PMID 25901891. Closed in the default model.
- core 8 [Golgi apparatus] → core 8 [extracellular]. Core8 (Mucin O-Glycan) Export, no gene assigned. PMID 25901891. Closed in the default model.
- disialyl-T antigen [Golgi apparatus] → disialyl-T antigen [extracellular]. Dst_Antigen (Mucin O-Glycan) Export, no gene assigned. PMID 25901891.
- de-Fuc form of PA6 (wo peptide linkage) [extracellular] → de-Fuc form of PA6 (wo peptide linkage) [cytosol]. De-Fuc Form of Pa6 (W/O Peptide Linkage) Transport, Lysosome to Extracellular, no gene assigned. PMID 25901891. Closed in the default model.
- sialyl-Tn antigen [Golgi apparatus] → sialyl-Tn antigen [extracellular]. Stn_Antigen (Mucin O-Glycan) Export, no gene assigned. PMID 25901891.
- F1alpha [extracellular] ⇌ F1alpha [lysosome]. Transport of F1Alpha, Lysosomal (EC 6.2.1.2), no gene assigned.
- F1alpha [extracellular] → F1alpha [Golgi apparatus]. Transport of F1Alpha, Golgi Apparatus, no gene assigned. Closed in the default model.
- F1alpha [Golgi apparatus] → F1alpha [lysosome]. MAR08259, no gene assigned. Closed in the default model.
- glcnac-alpha-1,4-core 1 [Golgi apparatus] → glcnac-alpha-1,4-core 1 [cytosol]. Transport of gncore  1, Golgi Apparatus, no gene assigned. Closed in the default model.
- glcnac-alpha-1,4-core 1 [cytosol] → glcnac-alpha-1,4-core 1 [extracellular]. Extracellular Transport of gncore  1, no gene assigned. Closed in the default model.
- 4-hydroxyphenyllactate [cytosol] + H+ [cytosol] → H+ [mitochondria] + 4-hydroxyphenyllactate [mitochondria]. Transport of 3-(4-Hydroxyphenyl)Lactate, Mitochondrial, no gene assigned. Closed in the default model.
- 3-hydroxyisobutyrate [mitochondria] → 3-hydroxyisobutyrate [cytosol]. Transport of 3-Hydroxy-Isobutyrate, Mitochondrial, no gene assigned.
- 3-hydroxyisobutyrate [cytosol] ⇌ 3-hydroxyisobutyrate [extracellular]. Transport of 3-Hydroxy-2-Methylpropanoate, Diffusion (EC 3.1.1.4), no gene assigned.
- hydracrylate [cytosol] ⇌ hydracrylate [mitochondria]. Transport of 3-Hydroxypropionate, Mitochondrial, no gene assigned.
- N-acetyl-L-glutamate [cytosol] → N-acetyl-L-glutamate [mitochondria]. Transport of N-Acetyl-L-Glutamate, Mitochondrial (EC 6.2.1.2), no gene assigned. Closed in the default model.
- homoserine [mitochondria] → homoserine [cytosol]. Transport of L-Homoserine, Mitochondrial, no gene assigned. Closed in the default model.
- PGP-CL pool [mitochondria] → PGP-CL pool [cytosol]. Transport of Phosphatidyl Glycerol Phosphate, Mitochondrial (EC 6.2.1.2), no gene assigned. Closed in the default model.
- O-methylhippurate [cytosol] ⇌ O-methylhippurate [extracellular]. Transport of O-Methylhippurate, Extracellular, no gene assigned. PMID 4436409.
- prostaglandin E2 [endoplasmic reticulum] → prostaglandin E2 [cytosol]. Transport of Prostaglandin E2, Endoplasmatic Reticulum (EC 6.2.1.2), no gene assigned. Closed in the default model.
- prostaglandin E2 [mitochondria] → prostaglandin E2 [cytosol]. Transport of Prostaglandin E2, Mitochondrial, no gene assigned. Closed in the default model.
- lathosterol [cytosol] ⇌ lathosterol [endoplasmic reticulum]. Transport of 5Alpha-Cholest-7-En-3Beta-Ol, Endoplasmatic Reticulum, no gene assigned.
- PG-CL pool [mitochondria] → PG-CL pool [cytosol]. Transport of Phosphatidylglycerol, Endoplasmatic Reticulum, no gene assigned. Closed in the default model.
- PG-CL pool [extracellular] ⇌ PG-CL pool [cytosol]. Phosphatidylglycerol Transport (EC 3.1.3.18), no gene assigned. PMID 2164460, 6290284.
- ATP [cytosol] + H2O [cytosol] + PG-CL pool [cytosol] → ADP [cytosol] + H+ [cytosol] + Pi [cytosol] + PG-CL pool [extracellular]. Phosphatidylglycerol Transport by ABCa3, encoded by ABCA3. Closed in the default model.
- glycogenin G4G4 [cytosol] ⇌ glycogenin G4G4 [extracellular]. Transport of Phosphorylase-Limit Dextrin, no gene assigned.
- 3alpha,7alpha-dihydroxy-5beta-cholestanate [cytosol] + ATP [cytosol] + H2O [cytosol] → ADP [cytosol] + H+ [cytosol] + Pi [cytosol] + 3alpha,7alpha-dihydroxy-5beta-cholestanate [extracellular]. Transport of 3Alpha, 7Alpha-Dihydroxy-5Beta-Cholestanate, Active Transport, encoded by ABCB11 or ABCC3 or ABCC11. PMID 19498215. Closed in the default model.
- 3alpha,7alpha-dihydroxy-5beta-cholestanate [cytosol] + Na+ [cytosol] ⇌ Na+ [extracellular] + 3alpha,7alpha-dihydroxy-5beta-cholestanate [extracellular]. Transport of 3Alpha, 7Alpha-Dihydroxy-5Beta-Cholestanate, Sodium Symport, encoded by SLC10A1. PMID 19498215.
- 3alpha,7alpha,12alpha-trihydroxy-5beta-cholestanate [cytosol] + ATP [cytosol] + H2O [cytosol] → ADP [cytosol] + H+ [cytosol] + Pi [cytosol] + 3alpha,7alpha,12alpha-trihydroxy-5beta-cholestanate [extracellular]. Transport of 3Alpha, 7Alpha, 12Alpha-Trihydroxy-5Beta-Cholestanoate, Active Transport, encoded by ABCB11 or ABCC3 or ABCC11. PMID 19498215. Closed in the default model.
- 3alpha,7alpha,12alpha-trihydroxy-5beta-cholestanate [cytosol] + Na+ [cytosol] ⇌ Na+ [extracellular] + 3alpha,7alpha,12alpha-trihydroxy-5beta-cholestanate [extracellular]. Transport of 3Alpha, 7Alpha, 12Alpha-Trihydroxy-5Beta-Cholestanoate, Sodium Symport, encoded by SLC10A1. PMID 19498215.
- 5beta-cholestane-3alpha,7alpha,26-triol [cytosol] + ATP [cytosol] + H2O [cytosol] → ADP [cytosol] + H+ [cytosol] + Pi [cytosol] + 5beta-cholestane-3alpha,7alpha,26-triol [extracellular]. Transport of 5Beta-Cholestane-3Alpha, 7Alpha, 26-Triol, Active Transport, encoded by ABCB11 or ABCC3 or ABCC11. PMID 19498215. Closed in the default model.
- 5beta-cholestane-3alpha,7alpha,26-triol [cytosol] + Na+ [cytosol] → Na+ [extracellular] + 5beta-cholestane-3alpha,7alpha,26-triol [extracellular]. Transport of 5Beta-Cholestane-3Alpha, 7Alpha, 26-Triol, Sodium Symport, encoded by SLC10A1. PMID 19498215. Closed in the default model.
- ATP [cytosol] + H2O [cytosol] + 7-Ketolithocholate [cytosol] → ADP [cytosol] + H+ [cytosol] + Pi [cytosol] + 7-Ketolithocholate [extracellular]. Transport of 7-Ketolithocholate, Active Transport, encoded by ABCB11 or ABCC3 or ABCC11. PMID 19498215. Closed in the default model.
- Na+ [cytosol] + 7-Ketolithocholate [cytosol] ⇌ Na+ [extracellular] + 7-Ketolithocholate [extracellular]. Transport of 7-Ketolithocholate, Sodium Symport, encoded by SLC10A1. PMID 19498215.
- H+ [extracellular] + Glycylleucine [extracellular] → H+ [cytosol] + Glycylleucine [cytosol]. Transport of Glycylleucine by the Apical Pept1 Amino Acid Transporters, encoded by SLC15A1. PMID 7858848, 14965252, 14977407, 10330047.
- H+ [extracellular] + phenylpyruvate [extracellular] ⇌ H+ [cytosol] + phenylpyruvate [cytosol]. Transport of Phenylpyruvate via Proton Symport, encoded by SLC16A7 or SLC16A3 or SLC16A1. PMID 4418160.
- H+ [mitochondria] + phenylpyruvate [mitochondria] ⇌ H+ [cytosol] + phenylpyruvate [cytosol]. Transport of Phenylpyruvate via Proton Symport, Mitochondrial, encoded by MPC1 and MPC2. PMID 22883228, 25748677.
- vanillylmandelate [cytosol] → vanillylmandelate [extracellular]. Transport 3-Methoxy-4-Hydroxymandelate, Extracellular, no gene assigned. PMID 15317907.
- glyoxalate [cytosol] → glyoxalate [extracellular]. Transport of Glyoxylate, Extracellular, no gene assigned. PMID 17055076, 23966945.
- 2-methylbutyrylglycine [mitochondria] → 2-methylbutyrylglycine [cytosol]. 2-Methylbutyrylglycine Transport, Mitochondrial, no gene assigned. Closed in the default model.
- 3-methylcrotonoylglycine [mitochondria] → 3-methylcrotonoylglycine [cytosol]. 3-Methyl-Crotonyl-Glycine Transport, Mitochondrial, no gene assigned. Closed in the default model.
- isovalerylglycine [mitochondria] → isovalerylglycine [cytosol]. Isovalerylglycine Transport, Mitochondrial, no gene assigned.
- N-Acetyl-Tyrosine [mitochondria] → N-Acetyl-Tyrosine [cytosol]. Transport of N-Acetyl-Tyrosine into Cytosol, no gene assigned. PMID 7705801, 2507878, 11005799. Closed in the default model.
- N-Acetyl-Tyrosine [cytosol] → N-Acetyl-Tyrosine [extracellular]. Secretion of N-Acetyl-Tyrosine, no gene assigned. PMID 7705801, 2507878, 11005799. Closed in the default model.
- Succinylacetone [cytosol] → Succinylacetone [extracellular]. Transport of Succinylacetone, no gene assigned.
- N-Acetylvanilalanine [mitochondria] → N-Acetylvanilalanine [cytosol]. Transport of Acetyl-Vanilalanine, no gene assigned. Closed in the default model.
- N-Acetylvanilalanine [cytosol] → N-Acetylvanilalanine [extracellular]. Secretion of Acetyl-Vanilalanine, no gene assigned. Closed in the default model.
- Vanil-Lactate [cytosol] → Vanil-Lactate [extracellular]. Secretion of Vanil-Lactate, no gene assigned. Closed in the default model.
- 2-Hydroxy-3-Methyl-Valerate [cytosol] → 2-Hydroxy-3-Methyl-Valerate [extracellular]. Transport of 2-Hydroxy-3-Methyl-Valerate, no gene assigned. Closed in the default model.
- 2-Hydroxy-Isovalerate [cytosol] ⇌ 2-Hydroxy-Isovalerate [extracellular]. Transport of 2-Hydroxy-Isovalerate, no gene assigned.
- 2-Methyl-3-Hydroxy-Butyrate [mitochondria] → 2-Methyl-3-Hydroxy-Butyrate [cytosol]. Transport of 2-Methyl-3-Hydroxy-Butyrate, Mitochondrial, no gene assigned. Closed in the default model.
- 2-Methyl-3-Hydroxy-Butyrate [cytosol] → 2-Methyl-3-Hydroxy-Butyrate [extracellular]. Transport of 2-Methyl-3-Hydroxy-Butyrate, Extracellular, no gene assigned. Closed in the default model.
- 2-Methyl-3-Oxo-Valerate [mitochondria] → 2-Methyl-3-Oxo-Valerate [cytosol]. Transport of 2-Methyl-3-Oxo-Valerate, Mitochondrial, no gene assigned.
- 2-Methyl-3-Hydroxy-Valerate [cytosol] → 2-Methyl-3-Hydroxy-Valerate [extracellular]. Transport of 2-Methyl-3-Hydroxy-Valerate, no gene assigned.
- 3-Hydroxy-3-Methyl-Glutarate [cytosol] → 3-Hydroxy-3-Methyl-Glutarate [extracellular]. Transport of 3-Hydroxy-3-Methyl-Glutarate, no gene assigned.
- 3-Methyl-Glutaconate [mitochondria] → 3-Methyl-Glutaconate [cytosol]. Transport of 3-Methyl-Glutaconate, Mitochondrial, no gene assigned. Closed in the default model.
- 3-Methyl-Glutaconate [cytosol] → 3-Methyl-Glutaconate [extracellular]. Transport of 3-Methyl-Glutaconate, Extracellular, no gene assigned. Closed in the default model.
- 3-Methyl-Glutarate [cytosol] → 3-Methyl-Glutarate [extracellular]. Transport of 3-Methyl-Glutarate, no gene assigned. Closed in the default model.
- Propionyl-Glycine [mitochondria] → Propionyl-Glycine [cytosol]. Transport of Propionyl-Glycine, Mitochondrial, no gene assigned. Closed in the default model.
- Propionyl-Glycine [cytosol] → Propionyl-Glycine [extracellular]. Transport of Propionyl-Glycine, Extracellular, no gene assigned. Closed in the default model.
- Mevalonate-Lactone [cytosol] → Mevalonate-Lactone [extracellular]. Transport of Mevalonate-Lactone, no gene assigned. PMID 11522061. Closed in the default model.
- Tiglyl Glycine [mitochondria] → Tiglyl Glycine [cytosol]. Transport of Tiglylglycine, Mitochondrial, no gene assigned. Closed in the default model.
- Tiglyl Glycine [cytosol] → Tiglyl Glycine [extracellular]. Transport of Tiglylglycine, Extracellular, no gene assigned. Closed in the default model.
- 3-Hydroxy-Glutarate [mitochondria] → 3-Hydroxy-Glutarate [cytosol]. Transport of 3-Hydroxy-Glutarate, Mitochondrial, no gene assigned. PMID 16573641, 18348873, 16111821.
- 3-Hydroxy-Glutarate [cytosol] → 3-Hydroxy-Glutarate [extracellular]. Transport of 3-Hydroxy-Glutarate, Extracellular, no gene assigned. PMID 16573641, 18348873, 16111821. Closed in the default model.
- Glutaconate [mitochondria] → Glutaconate [cytosol]. Transport of Glutaconate, Mitochondrial, no gene assigned. PMID 15922108. Closed in the default model.
- Glutaconate [cytosol] → Glutaconate [extracellular]. Transport of Glutaconate, Extracellular, no gene assigned. PMID 15922108. Closed in the default model.
- 3-Hydroxyisovaleric Acid [mitochondria] → 3-Hydroxyisovaleric Acid [cytosol]. Transport of 3-Hydroxy-Isovalerate, Mitochondrial, no gene assigned. PMID 4684367, 7116632. Closed in the default model.
- 3-Hydroxyisovaleric Acid [cytosol] → 3-Hydroxyisovaleric Acid [extracellular]. Transport of 3-Hydroxy-Isovalerate, Extracellular, no gene assigned. PMID 4684367, 7116632. Closed in the default model.
- 3-Hydroxy-Adipate [peroxisome] → 3-Hydroxy-Adipate [cytosol]. Transport of 3-Hydroxy-Adipate, Peroxisomal, no gene assigned. PMID 2739576.
- 3-Hydroxy-Adipate [cytosol] → 3-Hydroxy-Adipate [extracellular]. Transport of 3-Hydroxy-Adipate, Extracellular, no gene assigned. PMID 2739576.
- 3-Hydroxy-Sebacic Acid [peroxisome] → 3-Hydroxy-Sebacic Acid [cytosol]. Transportof 3-Hydroxy-Sebacic Acid, Peroxisomal, no gene assigned. PMID 8295400, 14708889, 1444166.
- 3-Hydroxy-Sebacic Acid [cytosol] → 3-Hydroxy-Sebacic Acid [extracellular]. Transport of 3-Hydroxy-Sebacic Acid, Extracellular (EC 2.3.1.1), no gene assigned. PMID 8295400, 14708889, 1444166.
- 3-Hydoxy-Suberic Acid [peroxisome] → 3-Hydoxy-Suberic Acid [cytosol]. Transport of 3-Hydoxy-Suberic Acid, Peroxisomal, no gene assigned. PMID 2001377.
- 3-Hydoxy-Suberic Acid [cytosol] → 3-Hydoxy-Suberic Acid [extracellular]. Transport of 3-Hydoxy-Suberic Acid, Extracellular, no gene assigned. PMID 2001377.
- 5-Hydroxyhexanoic Acid [cytosol] → 5-Hydroxyhexanoic Acid [extracellular]. Transport of 5-Hydroxy-Hexanoate, Extracellular (EC 2.6.1.2), no gene assigned. PMID 8371066. Closed in the default model.
- 7-Hydroxy-Octanoate [cytosol] → 7-Hydroxy-Octanoate [extracellular]. Transport of 7-Hydroxy-Octanoate, Extracellular, no gene assigned. PMID 8799296, 2094705. Closed in the default model.
- Ethylmalonic Acid [cytosol] → Ethylmalonic Acid [extracellular]. Transport of Ethylmalonic Acid, no gene assigned. PMID 500826, 8283379, 22133302, 8725270. Closed in the default model.
- Hexanoyl-Glycine [cytosol] → Hexanoyl-Glycine [extracellular]. Transport of Hexanoyl-Glycine, no gene assigned. PMID 500826, 8283379, 22133302, 8725270. Closed in the default model.
- Methyl-Succinate [cytosol] → Methyl-Succinate [extracellular]. Transport of Methyl-Succinate, no gene assigned. PMID 8799296, 2094705. Closed in the default model.
- Suberyl-Glycine [cytosol] → Suberyl-Glycine [extracellular]. Transport of Suberyl-Glycine, no gene assigned. PMID 2775902, 947635. Closed in the default model.
- 4-Hydroxy-Butyrate [mitochondria] → 4-Hydroxy-Butyrate [cytosol]. Transport of 4-Hydroxy-Butyrate, Mitochondrial, no gene assigned. PMID 9553943, 3126356.
- 4-Hydroxy-Butyrate [cytosol] → 4-Hydroxy-Butyrate [extracellular]. Transport of 4-Hydroxy-Butyrate, Extracellular, no gene assigned. PMID 9553943, 3126356.
- 1-alkyl-2-lysoglycerol-3-phosphocholine [cytosol] + ATP [cytosol] + H2O [cytosol] → 1-alkyl-2-lysoglycerol-3-phosphocholine [extracellular] + ADP [cytosol] + H+ [cytosol] + Pi [cytosol]. 1-Alkyl 2-Acylglycerol 3-Phosphocholine Transport (EC 3.6.3.44, 3.6.3.1), encoded by ABCB4 or ATP8B1 or ATP8B2 or ABCA1 or ATP10A. PMID 9070263, 11355874, 25947375. Closed in the default model.
- 2-acetyl-1-alkyl-sn-glycero-3-phosphocholine [cytosol] + ATP [cytosol] + H2O [cytosol] → 2-acetyl-1-alkyl-sn-glycero-3-phosphocholine [extracellular] + ADP [cytosol] + H+ [cytosol] + Pi [cytosol]. Transport of 1-Alkyl 2-Acteylglycerol 3-Phosphocholine (EC 3.6.3.44, 3.6.3.1), encoded by ABCB4 or ATP8B1 or ATP8B2 or ABCA1 or ATP10A. PMID 9070263, 11355874, 25947375. Closed in the default model.
- SM pool [cytosol] → SM pool [extracellular]. Transport of Sphingomyeline, no gene assigned. Closed in the default model.
- ATP [cytosol] + digalactosylceramidesulfate [cytosol] + H2O [cytosol] → ADP [cytosol] + digalactosylceramidesulfate [extracellular] + H+ [cytosol] + Pi [cytosol]. Extracellular Transport of Digalactosylceramidesulfate, Active Transport (EC 3.6.3.44), encoded by ABCB1 or ABCC1. Closed in the default model.
- ATP [cytosol] + H2O [cytosol] + SM pool [cytosol] → ADP [cytosol] + H+ [cytosol] + Pi [cytosol] + SM pool [extracellular]. Extracellular Transport of Sphingomyeline, Active Transport (EC 3.6.3.44), encoded by ABCB1 or ABCC1. Closed in the default model.
- 2-Hydroxy-Glutarate [cytosol] → 2-Hydroxy-Glutarate [extracellular]. Transport of 2-Hydroxy-Glutarate, Extracellular, no gene assigned. PMID 16573641. Closed in the default model.
- Glutarate [cytosol] → Glutarate [extracellular]. Transport of Glutarate, Extracellular, no gene assigned. Closed in the default model.
- 7Z,10Z-Hexadecadienoic Acid [mitochondria] + H+ [inner mitochondria] → H+ [mitochondria] + 7Z,10Z-Hexadecadienoic Acid [cytosol]. Transport of 7Z, 10Z-Hexadecadienoic Acid into Cytosol, encoded by UCP1. PMID 20388489, 18628202, 11446442, 10428973. Closed in the default model.
- ATP [cytosol] + H2O [cytosol] + 7Z,10Z-Hexadecadienoic Acid [cytosol] → ADP [cytosol] + H+ [cytosol] + Pi [cytosol] + 7Z,10Z-Hexadecadienoic Acid [extracellular]. Transport of 7Z, 10Z-Hexadecadienoic Acid into Extracellular Space, no gene assigned. PMID 24653705, 9831619, 5555776, 23104810. Closed in the default model.
- (Z,Z,Z)-7,10,13-Hexadecatrienoic Acid [mitochondria] + H+ [inner mitochondria] → H+ [mitochondria] + (Z,Z,Z)-7,10,13-Hexadecatrienoic Acid [cytosol]. Transport of 7, 10, 13-Hexadecatrienoic Acid into Cytosol, encoded by UCP1. PMID 20388489, 18628202, 11446442, 10428973. Closed in the default model.
- ATP [cytosol] + H2O [cytosol] + (Z,Z,Z)-7,10,13-Hexadecatrienoic Acid [cytosol] → ADP [cytosol] + H+ [cytosol] + Pi [cytosol] + (Z,Z,Z)-7,10,13-Hexadecatrienoic Acid [extracellular]. Transport of 7, 10, 13-Hexadecatrienoic Acid into Extracellular Space, no gene assigned. PMID 24653705, 9831619, 5555776, 23104810. Closed in the default model.
- Trans-Delta-2-Heptadecanoic Acid [mitochondria] + H+ [inner mitochondria] → H+ [mitochondria] + Trans-Delta-2-Heptadecanoic Acid [cytosol]. Transport of Trans-Delta-2-Heptadecanoic Acid, Mitochondrial, encoded by UCP1. PMID 20388489, 18628202, 11446442, 10428973. Closed in the default model.
- ATP [cytosol] + H2O [cytosol] + Trans-Delta-2-Heptadecanoic Acid [cytosol] → ADP [cytosol] + H+ [cytosol] + Pi [cytosol] + Trans-Delta-2-Heptadecanoic Acid [extracellular]. Transport of Trans-Delta-2-Heptadecanoic Acid, Extracellular, no gene assigned. PMID 24653705, 9831619, 5555776, 23104810. Closed in the default model.
- ATP [cytosol] + H2O [cytosol] + Trans,Cis,Cis-2,11,14-Eicosatrienoic Acid [cytosol] → ADP [cytosol] + H+ [cytosol] + Pi [cytosol] + Trans,Cis,Cis-2,11,14-Eicosatrienoic Acid [extracellular]. Transport of Trans, Cis, Cis-2, 11, 14-Eicosatrienoic Acid, no gene assigned. Closed in the default model.
- 5,8,11,14,17-Eicosapentenoic Acid [mitochondria] + H+ [inner mitochondria] → H+ [mitochondria] + 5,8,11,14,17-Eicosapentenoic Acid [cytosol]. Transport of 5, 8, 11, 14, 17-Eicosapentenoic Acid, Mitochondrial, encoded by UCP1. PMID 20388489, 18628202, 11446442, 10428973. Closed in the default model.
- ATP [cytosol] + H2O [cytosol] + 5,8,11,14,17-Eicosapentenoic Acid [cytosol] → ADP [cytosol] + H+ [cytosol] + Pi [cytosol] + 5,8,11,14,17-Eicosapentenoic Acid [extracellular]. Transport of 5, 8, 11, 14, 17-Eicosapentenoic Acid, Extracellular Space, no gene assigned. PMID 24653705, 9831619, 5555776, 23104810. Closed in the default model.
- 4-androstene-3,17-dione [cytosol] + ATP [cytosol] + H2O [cytosol] → ADP [cytosol] + H+ [cytosol] + Pi [cytosol] + 4-androstene-3,17-dione [extracellular]. Transport of Androst-4-Ene-3, 17-Dione, Extracellular, encoded by ABCB1. PMID 15290871.
- 5alpha-androstane-3alpha,17beta-diol [cytosol] + ATP [cytosol] + H2O [cytosol] → ADP [cytosol] + H+ [cytosol] + Pi [cytosol] + 5alpha-androstane-3alpha,17beta-diol [extracellular]. Transport of 5Alpha-Androstane-3Alpha, 17Beta-Diol, Extracellular, encoded by ABCB1. PMID 15290871.
- 2-hydroxyestradiol-17beta [cytosol] + ATP [cytosol] + H2O [cytosol] → ADP [cytosol] + H+ [cytosol] + Pi [cytosol] + 2-hydroxyestradiol-17beta [extracellular]. Transport of 2-Hydroxyestradiol-17Beta, Extracellular, encoded by ABCB1. PMID 15290871.
- 2-methoxyestrone [cytosol] + ATP [cytosol] + H2O [cytosol] → ADP [cytosol] + H+ [cytosol] + Pi [cytosol] + 2-methoxyestrone [extracellular]. Transport of 2-Methoxyestrone, Extracellular, encoded by ABCB1. PMID 15290871.
- 2-methoxyestradiol-17beta [cytosol] + ATP [cytosol] + H2O [cytosol] → ADP [cytosol] + H+ [cytosol] + Pi [cytosol] + 2-methoxyestradiol-17beta [extracellular]. Transport of 2-Methoxyestradiol-17Beta, Extracellular, encoded by ABCB1. PMID 15290871.
- 21-hydroxyallopregnanolone [cytosol] + ATP [cytosol] + H2O [cytosol] → ADP [cytosol] + H+ [cytosol] + Pi [cytosol] + 21-hydroxyallopregnanolone [extracellular]. Transport of 21-Hydroxyallopregnanolone, Extracellular, encoded by ABCB1. PMID 15290871.
- 11-deoxycortisol [cytosol] + ATP [cytosol] + H2O [cytosol] → ADP [cytosol] + H+ [cytosol] + Pi [cytosol] + 11-deoxycortisol [extracellular]. Transport of 11-Deoxycortisol, Extracellular, encoded by ABCB1. PMID 15290871.
- 11-deoxycorticosterone [cytosol] + ATP [cytosol] + H2O [cytosol] → ADP [cytosol] + H+ [cytosol] + Pi [cytosol] + 11-deoxycorticosterone [extracellular]. Transport of 11-Deoxycorticosterone, Extracellular, encoded by ABCB1. PMID 15290871.
- ATP [cytosol] + H2O [cytosol] + pregnenolone [cytosol] → ADP [cytosol] + H+ [cytosol] + Pi [cytosol] + pregnenolone [extracellular]. Transport of Pregnenolone, Extracellular, encoded by ABCB1. PMID 15290871.
- allopregnanolone [cytosol] + ATP [cytosol] + H2O [cytosol] → ADP [cytosol] + H+ [cytosol] + Pi [cytosol] + allopregnanolone [extracellular]. Transport of Allopregnanolone, Extracellular, encoded by ABCB1. PMID 15290871.
- 17alpha-hydroxyprogesterone [cytosol] + ATP [cytosol] + H2O [cytosol] → ADP [cytosol] + H+ [cytosol] + Pi [cytosol] + 17alpha-hydroxyprogesterone [extracellular]. Transport of 17Alpha-Hydroxyprogesterone, Extracellular, encoded by ABCB1. PMID 15290871.
- 17alpha-hydroxypregnenolone [cytosol] + ATP [cytosol] + H2O [cytosol] → ADP [cytosol] + H+ [cytosol] + Pi [cytosol] + 17alpha-hydroxypregnenolone [extracellular]. Transport of 17Alpha-Hydroxypregnenolone, Extracellular, encoded by ABCB1. PMID 15290871.
- 5alpha-pregnane-3,20-dione [cytosol] + ATP [cytosol] + H2O [cytosol] → ADP [cytosol] + H+ [cytosol] + Pi [cytosol] + 5alpha-pregnane-3,20-dione [extracellular]. Transport of 5Alpha-Pregnane-3, 20-Dione, Extracellular, encoded by ABCB1. PMID 15290871.
- ATP [cytosol] + H2O [cytosol] + pregnenolone sulfate [cytosol] → ADP [cytosol] + H+ [cytosol] + Pi [cytosol] + pregnenolone sulfate [extracellular]. Transport of Pregnenolone Sulfate, Extracellular, encoded by ABCB1. PMID 15290871.
- 17alpha-hydroxypregnenolone sulfate [cytosol] + ATP [cytosol] + H2O [cytosol] → ADP [cytosol] + H+ [cytosol] + Pi [cytosol] + 17alpha-hydroxypregnenolone sulfate [extracellular]. Transport of 17Alpha-Hydroxypregnenolone Sulfate, Extracellular, encoded by ABCB1. PMID 15290871.
- 4-hydroxy-2-nonenal [cytosol] + ATP [cytosol] + H2O [cytosol] → ADP [cytosol] + H+ [cytosol] + Pi [cytosol] + 4-hydroxy-2-nonenal [extracellular]. Transport (ATP-Dependent) into Extracellular Space (EC 3.6.3.44), encoded by ABCC1. PMID 17121932.
- D-glucarate [extracellular] ⇌ D-glucarate [cytosol]. Transport by Glut-5 Transporter into Extracellular Space, encoded by SLC2A5. PMID 23084044.
- 2-hydroxyphenylacetate [cytosol] + H+ [cytosol] ⇌ H+ [extracellular] + 2-hydroxyphenylacetate [extracellular]. 2-Hydroxyphenylacetate Proton Symport, Cytosol (EC 3.6.3.44), encoded by SLC16A1. PMID 15686408.
- N8-acetylspermidine [cytosol] ⇌ N8-acetylspermidine [extracellular]. N (8)-Acetylspermidinium Transport, Cytosol, encoded by SLC22A1. PMID 23851697.
- N-methylsalsolinol [cytosol] → N-methylsalsolinol [extracellular]. Facilitated Diffusion Through Uniport Oct2 into Extracellular Space, encoded by SLC22A2. PMID 17460754. Closed in the default model.
- H+ [cytosol] + N-methylsalsolinol [cytosol] ⇌ H+ [extracellular] + N-methylsalsolinol [extracellular]. Transport by Pmat Transporter into Extracellular Space (EC 3.6.3.44), encoded by SLC29A4. PMID 26376205.
- salsolinol [cytosol] ⇌ salsolinol [extracellular]. Facilitated Diffusion Through Uniport Oct2 into Extracellular Space (EC 3.6.3.44), encoded by SLC22A2. PMID 17460754.
- H+ [extracellular] + 2-oxobutyrate [extracellular] ⇌ 2-oxobutyrate [cytosol] + H+ [cytosol]. Transport by Monocarboxylate Transporter-2 into Extracellular Space, encoded by SLC16A7. PMID 9786900, 17502341.
- 2-oxobutyrate [cytosol] + H+ [cytosol] → 2-oxobutyrate [mitochondria] + H+ [mitochondria]. MAR05348, encoded by SLC16A8 or SLC16A6 or SLC16A7 or SLC16A3 or SLC16A1 or SLC16A4 or SLC16A5. PMID 12107270, 12739169, 12829793, 17245649, 18375207, 8476015, 8557697, 9786900. Closed in the default model.
- 2-oxobutyrate [mitochondria] + H+ [inner mitochondria] → 2-oxobutyrate [cytosol] + H+ [mitochondria]. MAR05349, encoded by SLC16A8 or SLC16A6 or SLC16A7 or SLC16A3 or SLC16A1 or SLC16A4 or SLC16A5. PMID 17603022, 6240978, 7876265. Closed in the default model.
- ATP [cytosol] + H2O [cytosol] + protoporphyrin [cytosol] → ADP [cytosol] + H+ [cytosol] + Pi [cytosol] + protoporphyrin [extracellular]. Transport by ABCg2 into Extracellular Space (EC 3.6.3.44), encoded by ABCG2. PMID 20705604.
- H+ [cytosol] + tyramine [cytosol] ⇌ H+ [extracellular] + tyramine [extracellular]. Tyraminium Proton Symport, Cytosol (EC 3.6.3.44), encoded by SLC29A4. PMID 16099839.
- H+ [cytosol] + tryptamine [cytosol] → H+ [extracellular] + tryptamine [extracellular]. Tryptaminium Transport, Cytosol, encoded by SLC29A4. PMID 16099839, 22396231. Closed in the default model.
- Na+ [extracellular] + selenomethionine [extracellular] → Na+ [cytosol] + selenomethionine [cytosol]. Transport in via Sodium Symport into Extracellular Space, encoded by (CLTRN and SLC6A19) or (ACE2 and SLC6A19) or SLC38A1 or SLC38A2 or SLC22A5 or SLC6A14. PMID 2723818. Closed in the default model.
- selenomethionine [extracellular] ⇌ selenomethionine [cytosol]. Assumed Passive Diffusion into Extracellular Space, no gene assigned.
- 5(S)-HEPE [cytosol] + ATP [cytosol] + H2O [cytosol] → ADP [cytosol] + H+ [cytosol] + Pi [cytosol] + 5(S)-HEPE [extracellular]. Transport (ATP-Dependent) into Extracellular Space, encoded by ABCC1 or ABCC4. PMID 18353444, 23945567.
- 5,15-DiHETE [cytosol] + ATP [cytosol] + H2O [cytosol] → ADP [cytosol] + H+ [cytosol] + Pi [cytosol] + 5,15-DiHETE [extracellular]. Transport (ATP-Dependent) into Extracellular Space (EC 3.6.3.44), encoded by ABCC1 or ABCC4. PMID 18353444, 23945567.
- 15-deoxy-prostaglandin J2 [cytosol] + ATP [cytosol] + H2O [cytosol] → ADP [cytosol] + H+ [cytosol] + Pi [cytosol] + 15-deoxy-prostaglandin J2 [extracellular]. Transport (ATP-Dependent) into Extracellular Space, encoded by ABCC1 or ABCC4. PMID 12835412, 18353444. Closed in the default model.
- 11-dehydro-thromboxane B2 [cytosol] + ATP [cytosol] + H2O [cytosol] → ADP [cytosol] + H+ [cytosol] + Pi [cytosol] + 11-dehydro-thromboxane B2 [extracellular]. Transport (ATP-Dependent) into Extracellular Space (EC 3.6.3.44), encoded by ABCC1 or ABCC4. PMID 12835412, 18353444.
- quinonoid dihydrobiopterin [extracellular] ⇌ quinonoid dihydrobiopterin [cytosol]. Transport by Ent1/Ent2 into Extracellular Space, encoded by SLC29A1 or SLC29A2. PMID 20956085.
- ATP [cytosol] + H2O [cytosol] + sphingosine-1-phosphate [cytosol] → ADP [cytosol] + H+ [cytosol] + Pi [cytosol] + sphingosine-1-phosphate [extracellular]. Export Mediated by ATP Binding Cassette (ABC) Transporters (EC 3.6.3.44), encoded by ABCC1 or ABCA1.
- tyramine [cytosol] → tyramine [extracellular]. Tyraminium Transport, Cytosol (EC 3.6.3.44), encoded by SLC22A2 or SLC22A3 or SLC22A1. PMID 16722235. Closed in the default model.
- 1,3-diaminopropane [cytosol] ⇌ 1,3-diaminopropane [extracellular]. Facilitated Diffusion Through Uniport Octs Transporters into Extracellular Space, encoded by SLC22A2 or SLC22A3 or SLC22A1. PMID 23458604, 21128598.

Subsystem: Transport reactions